One subsystem of AGORA2 Escherichia coli KTE58, a genome-scale metabolic model of Escherichia coli KTE58, version 2.01: 20 reactions and 17 genes.

reaction | equation | compartment | EC | gene rule | PMID
1-deoxy-D-xylulose 5-phosphate synthase | Glyceraldehyde 3-phosphate + H+ + Pyruvate → CO2 + 1-deoxy-D-xylulose 5-phosphate | cytosol | 4.1.3.37 | 1182665.3.1120.peg | -
1-deoxy-D-xylulose reductoisomerase, reversible | 1-deoxy-D-xylulose 5-phosphate + H+ + NADPH ⇌ 2-C-methyl-D-erythritol 4-phosphate + NADP+ | cytosol | 1.1.1.267 | A1SO_RS20140 or WP_000811911.1 | -
2-C-methyl-D-erythritol 4-phosphate cytidylyltransferase | 2-C-methyl-D-erythritol 4-phosphate + CTP + H+ → 4-(cytidine 5-diphospho)-2-C-methyl-D-erythritol + Diphosphate | cytosol | 2.7.7.60 | A1SO_RS07645 or WP_000246149.1 | -
4-(cytidine 5-diphospho)-2-C-methyl-D-erythritol kinase | 4-(cytidine 5-diphospho)-2-C-methyl-D-erythritol + ATP → 2-phospho-4-(cytidine 5-diphospho)-2-C-methyl-D-erythritol + ADP + H+ | cytosol | 2.7.1.148 | A1SO_RS15180 | -
2-C-methyl-D-erythritol 2,4-cyclodiphosphate synthase | 2-phospho-4-(cytidine 5-diphospho)-2-C-methyl-D-erythritol → 2-C-methyl-D-erythritol 2,4-cyclodiphosphate + CMP | cytosol | 4.6.1.12 | A1SO_RS07650 or WP_001219247.1 | -
2C-methyl-D-erythritol 2,4 cyclodiphosphate dehydratase | 2-C-methyl-D-erythritol 2,4-cyclodiphosphate + NADH → 1-hydroxy-2-methyl-2-(E)-butenyl 4-diphosphate + H2O + NAD+ | cytosol | 1.17.7.1 | A1SO_RS08900 | -
1-hydroxy-2-methyl-2-(E)-butenyl 4-diphosphate reductase (dmpp) | 1-hydroxy-2-methyl-2-(E)-butenyl 4-diphosphate + H+ + NADH → Dimethylallyl diphosphate + H2O + NAD+ | cytosol | 1.17.1.2 | A1SO_RS20865 or WP_001166403.1 | -
Dimethylallyl-diphosphate:aspulvinone-E dimethylallyltransferase | Aspulvinone E + 2 Dimethylallyl diphosphate ⇌ Aspulvinone H + 2 Diphosphate | cytosol | - | A1SO_RS23395 | -
4-hydroxy-3-methylbut-2-enyl diphosphate reductase (NADP), reversible | 1-hydroxy-2-methyl-2-(E)-butenyl 4-diphosphate + H+ + NADPH ⇌ Dimethylallyl diphosphate + H2O + NADP+ | cytosol | 1.17.1.2 | A1SO_RS20865 or WP_001166403.1 | -
dimethylallyl-diphosphate:leachianone-G 2-dimethylallyltransferase | Dimethylallyl diphosphate + Leachianone G ⇌ Diphosphate + Sophoraflavanone G | cytosol | - | A1SO_RS22300 | -
dimethylallyl-diphosphate:naringenin 8-dimethylallyltransferase | Dimethylallyl diphosphate + Naringenin ⇌ Flavaprenin + Diphosphate | cytosol | - | A1SO_RS00970 or WP_001305044.1 | -
1-hydroxy-2-methyl-2-(E)-butenyl 4-diphosphate reductase (ipdp) | 1-hydroxy-2-methyl-2-(E)-butenyl 4-diphosphate + H+ + NADH → H2O + Isopentenyl diphosphate + NAD+ | cytosol | 1.17.1.2 | A1SO_RS20865 or WP_001166403.1 | -
geranylgeranyltranstransferase | 2-trans,6-trans,10-trans-geranylgeranyl diphosphate(3-) + Isopentenyl diphosphate → all-trans-Pentaprenyl diphosphate + Diphosphate | cytosol | 2.5.1.81 | A1SO_RS05055 | -
trans-pentaprenyltranstransferase | Isopentenyl diphosphate + all-trans-Pentaprenyl diphosphate → all-trans-Hexaprenyl diphosphate + Diphosphate | cytosol | 2.5.1.90 | A1SO_RS05055 | -
trans-hexaprenyltranstransferase | all-trans-Hexaprenyl diphosphate + Isopentenyl diphosphate → all-trans-Heptaprenyl diphosphate + Diphosphate | cytosol | 2.5.1.30 | A1SO_RS05055 | -
all-trans-Heptaprenyltransferase | all-trans-Heptaprenyl diphosphate + Isopentenyl diphosphate → all-trans-Octaprenyl diphosphate + Diphosphate | cytosol | 2.5.1.90 | A1SO_RS05055 | -
prenyl transferase | Farnesyl diphosphate + 4 Isopentenyl diphosphate → all-trans-Heptaprenyl diphosphate + 4 Diphosphate | cytosol | 2.5.1.30 | - | -
isopentenyl-diphosphateNAD(P)+ oxidoreductase | 1-hydroxy-2-methyl-2-(E)-butenyl 4-diphosphate + H+ + NADPH → H2O + Isopentenyl diphosphate + NADP+ | cytosol | 1.17.1.2 | WP_001166403.1 or A1SO_RS20865 | -
S-prenyl-L-cysteine:oxygen oxidoreductase | H2O + O2 + Prenyl-L-cysteine → L-cysteine + Hydrogen peroxide + Prenal | cytosol | - | WP_001305659.1 | -
solanesyl-diphosphate:4-hydroxybenzoate nonaprenyltransferase | 4-hydroxybenzoate + all-trans-Nonaprenyl diphosphate; solanesyl diphosphate ⇌ Nonaprenyl-4-hydroxybenzoate + Diphosphate | cytosol | - | A1SO_RS23395 | -

Genes: A1SO_RS15180, A1SO_RS23395, A1SO_RS20865, WP_001166403.1, A1SO_RS20140, WP_000811911.1, 1182665.3.1120.peg, A1SO_RS05055, A1SO_RS22300, A1SO_RS08900, A1SO_RS07650, WP_001219247.1, A1SO_RS07645, WP_000246149.1, A1SO_RS00970, WP_001305044.1, WP_001305659.1

Subsystem: Terpenoid backbone biosynthesis